ecYeastGEM_Std (SysBioChalmers/workshops): Synthesis and degradation of ketone bodies
Organism: Saccharomyces cerevisiae S288C
6 reactions and 2 genes.

1. acetyl-CoA C-acetyltransferase (No1)
   2 acetyl-CoA + 3.0864e-07 prot_P41338 -> acetoacetyl-CoA + CoA  (cytoplasm)
   Genes: ERG10 [YPL028W]

2. hydroxymethylglutaryl CoA synthase (No1)
   acetoacetyl-CoA + acetyl-CoA + H2O + 0.00066934 prot_P54839 -> 3-hydroxy-3-methylglutaryl-CoA + CoA + H+  (cytoplasm)
   Genes: ERG13 [YML126C]

3. acetyl-CoA C-acetyltransferase (reversible) (No1)
   acetoacetyl-CoA + CoA + 5.5556e-11 prot_P41338 -> 2 acetyl-CoA  (cytoplasm)
   Genes: ERG10 [YPL028W]

4. acetyl-CoA C-acetyltransferase (No1)
   2 acetyl-CoA [mitochondrion] + 3.0864e-07 prot_P41338 [cytoplasm] -> acetoacetyl-CoA [mitochondrion] + CoA [mitochondrion]
   Genes: ERG10 [YPL028W]

5. hydroxymethylglutaryl CoA synthase (No1)
   acetoacetyl-CoA [mitochondrion] + acetyl-CoA [mitochondrion] + H2O [mitochondrion] + 0.00066934 prot_P54839 [cytoplasm] -> 3-hydroxy-3-methylglutaryl-CoA [mitochondrion] + CoA [mitochondrion] + H+ [mitochondrion]
   Genes: ERG13 [YML126C]

6. acetyl-CoA C-acetyltransferase (reversible) (No1)
   acetoacetyl-CoA [mitochondrion] + CoA [mitochondrion] + 5.5556e-11 prot_P41338 [cytoplasm] -> 2 acetyl-CoA [mitochondrion]
   Genes: ERG10 [YPL028W]

Genes: ERG10, ERG13